# Cardiolipin Biosynthesis CL(8:0/8:0/17:0/23:0) (SMP0288493)

Organism: Homo sapiens
Category: Metabolite Pathway / Metabolic

## Description
Cardiolipin (CL) is an important component of the inner mitochondrial membrane where it constitutes about 20% of the total lipid composition. It is essential for the optimal function of numerous enzymes that are involved in mitochondrial energy metabolism (Wikipedia). Cardiolipin biosynthesis occurs mainly in the mitochondria, but there also exists an alternative synthesis route for CDP-diacylglycerol that takes place in the endoplasmic reticulum. This second route may supplement this pathway. All membrane-localized enzymes are coloured dark green in the image. First, dihydroxyacetone phosphate (or glycerone phosphate) from glycolysis is used by the cytosolic enzyme glycerol-3-phosphate dehydrogenase [NAD(+)] to synthesize sn-glycerol 3-phosphate. Second, the mitochondrial outer membrane enzyme glycerol-3-phosphate acyltransferase esterifies an acyl-group to the sn-1 position of sn-glycerol 3-phosphate to form 1-acyl-sn-glycerol 3-phosphate (lysophosphatidic acid or LPA). Third, the enzyme 1-acyl-sn-glycerol-3-phosphate acyltransferase converts LPA into phosphatidic acid (PA or 1,2-diacyl-sn-glycerol 3-phosphate) by esterifying an acyl-group to the sn-2 position of the glycerol backbone. PA is then transferred to the inner mitochondrial membrane to continue cardiolipin synthesis. Fourth, magnesium-dependent phosphatidate cytidylyltransferase catalyzes the conversion of PA into CDP-diacylglycerol. Fifth, CDP-diacylglycerol--glycerol-3-phosphate 3-phosphatidyltransferase synthesizes phosphatidylglycerophosphate (PGP). Sixth, phosphatidylglycerophosphatase and protein-tyrosine phosphatase dephosphorylates PGP to form phosphatidylglycerol (PG). Last, cardiolipin synthase catalyzes the synthesis of cardiolipin by transferring a phosphatidyl group from a second CDP-diacylglycerol to PG. It requires a divalent metal cation cofactor.

## References
PMID 16678169, PMID 21173190, PMID 22409430, PMID 18238778, PMID 16460752, PMID 24549054, PMID 7772607, PMID 14702039, PMID 17974005